# De Novo Triacylglycerol Biosynthesis TG(22:1(13Z)/20:3(8Z,11Z,14Z)/22:2(13Z,16Z)) (SMP0036883, PW037785)

Organism: Homo sapiens
Category: Metabolic

## Steps
1. NADH + Dihydroxyacetone phosphate + Hydrogen Ion => NAD + Glycerol 3-phosphate; catalyst: Glycerol-3-phosphate dehydrogenase [NAD(+)], cytoplasmic (GPD1)
2. Glycerol 3-phosphate + Erucoyl-CoA => Coenzyme A + LPA(22:1(13Z)/0:0); catalyst: Glycerol-3-phosphate acyltransferase 1, mitochondrial (GPAM)
3. LPA(22:1(13Z)/0:0) + Dihomo-gamma-Linolenoyl-CoA => Coenzyme A + PA(22:1(13Z)/20:3(8Z,11Z,14Z)); catalyst: 1-acyl-sn-glycerol-3-phosphate acyltransferase alpha (AGPAT1)
4. Water + PA(22:1(13Z)/20:3(8Z,11Z,14Z)) => DG(22:1(13Z)/20:3(8Z,11Z,14Z)/0:0) + Phosphate; catalyst: Phosphatidate phosphatase LPIN1 (LPIN1)
5. DG(22:1(13Z)/20:3(8Z,11Z,14Z)/0:0) + Docosadienoyl-CoA => Coenzyme A + TG(22:1(13Z)/20:3(8Z,11Z,14Z)/22:2(13Z,16Z)); catalyst: Diacylglycerol O-acyltransferase 1 (DGAT1)

## Linked pathways
Glycolysis via Dihydroxyacetone phosphate

## Proteins
Glycerol-3-phosphate acyltransferase 1, mitochondrial (GPAM, Q9HCL2); Glycerol-3-phosphate dehydrogenase [NAD(+)], cytoplasmic (GPD1, P21695); 1-acyl-sn-glycerol-3-phosphate acyltransferase alpha (AGPAT1, Q99943); Diacylglycerol O-acyltransferase 1 (DGAT1, O75907); Phosphatidate phosphatase LPIN1 (LPIN1, Q14693)

## Metabolites
Coenzyme A; DG(22:1(13Z)/20:3(8Z,11Z,14Z)/0:0); Dihomo-gamma-Linolenoyl-CoA; Dihydroxyacetone phosphate; Docosadienoyl-CoA; Erucoyl-CoA; Glycerol 3-phosphate; Hydrogen Ion; LPA(22:1(13Z)/0:0); NAD; NADH; PA(22:1(13Z)/20:3(8Z,11Z,14Z)); Phosphate; TG(22:1(13Z)/20:3(8Z,11Z,14Z)/22:2(13Z,16Z)); Water

## Summary
A triglyceride (TG, triacylglycerol, TAG, or triacylglyceride) is an ester derived from glycerol and three fatty acids. Triglycerides are the main constituents of body fat in humans and other animals, as well as vegetable fat. They are also present in the blood to enable the bidirectional transference of adipose fat and blood glucose from the liver, and are a major component of human skin oils. (Wikipedia) De novo biosynthesis of triglycerides is also known as the phosphatidic acid pathway, and it is mainly associated with the liver and adipose tissue. All membrane-localized enzymes are coloured dark green in the image. First, dihydroxyacetone phosphate (or glycerone phosphate) from glycolysis is used by the cytosolic enzyme glycerol-3-phosphate dehydrogenase [NAD(+)] to synthesize sn-glycerol 3-phosphate. Second, the mitochondrial outer membrane enzyme glycerol-3-phosphate acyltransferase esterifies an acyl-group to the sn-1 position of sn-glycerol 3-phosphate to form 1-acyl-sn-glycerol 3-phosphate (lysophosphatidic acid or LPA). The next three steps are localized to the endoplasmic reticulum membrane. The enzyme 1-acyl-sn-glycerol-3-phosphate acyltransferase converts LPA into phosphatidic acid (1,2-diacyl-sn-glycerol 3-phosphate) by esterifying an acyl-group to the sn-2 position of the glycerol backbone. Next, magnesium-dependent phosphatidate phosphatase catalyzes the conversion of phosphatidic acid into diacylglycerol. Last, the enzyme diacylglycerol O-acyltransferase synthesizes triacylglycerol from diacylglycerol and a fatty acyl-CoA.

## References
PMID 18238778, PMID 21873652, PMID 16214399, PMID 8944226, PMID 24549054, PMID 7772607, PMID 14702039, PMID 17974005